Pathway: Nucleotide metabolism - Acetobacter pasteurianus IFO 3283-32
KEGG pathway apz01232
Organism: Acetobacter pasteurianus IFO 3283-32 (Prokaryotes > Bacteria > Alphaproteobacteria > Acetobacter)
The steps and any description are KEGG's general ones. This genome's genes are matched to them by orthology.
Class: Pathway map

[Deoxyribonucleotide biosynthesis, ADP/GDP/CDP/UDP => dATP/dGTP/dCTP/dUTP (module M00053, complete in this genome)]
1. ADP => dADP. dADP + Thioredoxin disulfide + H2O <=> Thioredoxin + ADP (R02017, EC 1.17.4.1). Catalysed by ribonucleoside-diphosphate reductase alpha chain: APA32_02280, APA32_10600; ribonucleoside-diphosphate reductase beta chain: APA32_10610.
2. dADP <=> dATP. ATP + dADP <=> ADP + dATP (R01137, EC 2.7.4.6). Catalysed by nucleoside-diphosphate kinase: APA32_19610.
3. New starting compound: GDP => dGDP. dGDP + Thioredoxin disulfide + H2O <=> GDP + Thioredoxin (R02019, EC 1.17.4.1). Catalysed by ribonucleoside-diphosphate reductase alpha chain: APA32_02280, APA32_10600; ribonucleoside-diphosphate reductase beta chain: APA32_10610.
4. dGDP <=> dGTP. ATP + dGDP <=> ADP + dGTP (R01857, EC 2.7.4.6). Catalysed by nucleoside-diphosphate kinase: APA32_19610.
5. New starting compound: CDP => dCDP. dCDP + Thioredoxin disulfide + H2O <=> Thioredoxin + CDP (R02024, EC 1.17.4.1). Catalysed by ribonucleoside-diphosphate reductase alpha chain: APA32_02280, APA32_10600; ribonucleoside-diphosphate reductase beta chain: APA32_10610.
6. dCDP <=> dCTP. ATP + dCDP <=> ADP + dCTP (R02326, EC 2.7.4.6). Catalysed by nucleoside-diphosphate kinase: APA32_19610.
7. New starting compound: UDP <=> dUDP. dUDP + Thioredoxin disulfide + H2O <=> Thioredoxin + UDP (R02018, EC 1.17.4.1). Catalysed by ribonucleoside-diphosphate reductase alpha chain: APA32_02280, APA32_10600; ribonucleoside-diphosphate reductase beta chain: APA32_10610.
8. dUDP <=> dUTP. ATP + dUDP <=> ADP + dUTP (R02331, EC 2.7.4.6). Catalysed by nucleoside-diphosphate kinase: APA32_19610.

[Pyrimidine deoxyribonucleotide biosynthesis, UDP => dTTP (module M00938, complete in this genome)]
1. UDP <=> dUDP. Reaction R02018 (APA32_02280, APA32_10600, APA32_10610), as in step 7 of module M00053.
2. dUDP <=> dUTP. Reaction R02331 (APA32_19610), as in step 8 of module M00053.
3. dUTP => dUMP. dUTP + H2O <=> dUMP + Diphosphate (R02100, EC 3.6.1.23). Catalysed by dUTP diphosphatase: APA32_12370.
4. dUMP => dTMP. 5,10-Methylenetetrahydrofolate + dUMP + NADPH + H+ <=> Tetrahydrofolate + dTMP + NADP+ (R06613, EC 2.1.1.148). Catalysed by thymidylate synthase (FAD): APA32_24920.
5. dTMP => dTDP. ATP + dTMP <=> ADP + dTDP (R02094, EC 2.7.4.9). Catalysed by dTMP kinase: APA32_11450.
6. dTDP <=> dTTP. ATP + dTDP <=> ADP + dTTP (R02093, EC 2.7.4.6). Catalysed by nucleoside-diphosphate kinase: APA32_19610.

[Guanine ribonucleotide biosynthesis, IMP => GDP,GTP (module M00050, complete in this genome)]
1. IMP => Xanthosine 5'-phosphate. IMP + NAD+ + H2O <=> Xanthosine 5'-phosphate + NADH + H+ (R01130, EC 1.1.1.205). Catalysed by IMP dehydrogenase: APA32_15080.
2. Xanthosine 5'-phosphate => GMP. ATP + Xanthosine 5'-phosphate + Ammonia <=> AMP + Diphosphate + GMP (R01230, EC 6.3.5.2). Catalysed by GMP synthase (glutamine-hydrolysing): APA32_22710. Alternatively: ATP + Xanthosine 5'-phosphate + L-Glutamine + H2O <=> AMP + Diphosphate + GMP + L-Glutamate (R01231, EC 6.3.5.2). Catalysed by GMP synthase (glutamine-hydrolysing): APA32_22710.
3. GMP <=> GDP. ATP + GMP <=> ADP + GDP (R00332, EC 2.7.4.8). Catalysed by guanylate kinase: APA32_06880.
4. GDP <=> GTP. ATP + GDP <=> ADP + GTP (R00330, EC 2.7.4.6). Catalysed by nucleoside-diphosphate kinase: APA32_19610.

[Pyrimidine ribonucleotide biosynthesis, UMP => UDP/UTP,CDP/CTP (module M00052, complete in this genome)]
1. UMP <=> UDP. ATP + UMP <=> ADP + UDP (R00158, EC 2.7.4.22). Catalysed by uridylate kinase: APA32_06500.
2. UDP <=> UTP. ATP + UDP <=> ADP + UTP (R00156, EC 2.7.4.6). Catalysed by nucleoside-diphosphate kinase: APA32_19610.
3. UTP => CTP. ATP + UTP + Ammonia <=> ADP + Orthophosphate + CTP (R00571, EC 6.3.4.2). Catalysed by CTP synthase: APA32_12270. Alternatively: ATP + UTP + L-Glutamine + H2O <=> ADP + Orthophosphate + CTP + L-Glutamate (R00573, EC 6.3.4.2). Catalysed by CTP synthase: APA32_12270.
4. CTP <=> CDP. ATP + CDP <=> ADP + CTP (R00570, EC 2.7.4.6). Catalysed by nucleoside-diphosphate kinase: APA32_19610.

[Adenine ribonucleotide biosynthesis, IMP => ADP,ATP (module M00049, complete in this genome)]
1. IMP => N6-(1,2-Dicarboxyethyl)-AMP. GTP + IMP + L-Aspartate <=> GDP + Orthophosphate + N6-(1,2-Dicarboxyethyl)-AMP (R01135, EC 6.3.4.4). Catalysed by adenylosuccinate synthase: APA32_03160.
2. N6-(1,2-Dicarboxyethyl)-AMP => AMP. N6-(1,2-Dicarboxyethyl)-AMP <=> Fumarate + AMP (R01083, EC 4.3.2.2). Catalysed by adenylosuccinate lyase: APA32_12070.
3. AMP <=> ADP. ATP + AMP <=> 2 ADP (R00127, EC 2.7.4.3). Catalysed by adenylate kinase: APA32_09520.
4. ADP <=> ATP. ATP + NDP <=> ADP + Nucleoside triphosphate (R00331, EC 2.7.4.6). Catalysed by nucleoside-diphosphate kinase: APA32_19610.

[Guanine ribonucleotide degradation, GMP => Urate (module M00959, complete in this genome)]
1. GMP => Guanosine. GMP + H2O <=> Guanosine + Orthophosphate (R01227, EC 3.1.3.-). Catalysed by GMP/IMP 5'-nucleotidase: APA32_24010.
2. Guanosine <=> Guanine. Guanosine + Orthophosphate <=> Guanine + alpha-D-Ribose 1-phosphate (R02147, EC 2.4.2.1). Catalysed by purine-nucleoside/S-methyl-5'-thioadenosine phosphorylase / adenosine deaminase: APA32_23010.
3. Guanine => Xanthine. Guanine + H2O <=> Xanthine + Ammonia (R01676, EC 3.5.4.3). Catalysed by guanine deaminase: APA32_12970.
4. Xanthine => Urate. Xanthine + NAD+ + H2O <=> Urate + NADH + H+ (R02103, EC 1.17.1.4). Catalysed by xanthine dehydrogenase small subunit: xdhA (APA32_12900); xanthine dehydrogenase large subunit: xdhB (APA32_12890).

[Adenine ribonucleotide degradation, AMP => Urate (module M00958, partly present)]
1. AMP => IMP. Reaction R00181. No gene is listed for this step.
2. IMP => Inosine. IMP + H2O <=> Inosine + Orthophosphate (R01126, EC 3.1.3.-). Catalysed by GMP/IMP 5'-nucleotidase: APA32_24010.
3. From the substrate of step 1: AMP => Adenosine. Reaction R00183. No gene is listed for this step.
4. Adenosine => Inosine. Adenosine + H2O <=> Inosine + Ammonia (R01560, EC 3.5.4.4). Catalysed by purine-nucleoside/S-methyl-5'-thioadenosine phosphorylase / adenosine deaminase: APA32_23010.
5. Inosine <=> Hypoxanthine. Inosine + Orthophosphate <=> Hypoxanthine + alpha-D-Ribose 1-phosphate (R01863, EC 2.4.2.1). Catalysed by purine-nucleoside/S-methyl-5'-thioadenosine phosphorylase / adenosine deaminase: APA32_23010.
6. Hypoxanthine => Xanthine. Hypoxanthine + NAD+ + H2O <=> Xanthine + NADH + H+ (R01768, EC 1.17.1.4). Catalysed by xanthine dehydrogenase small subunit: xdhA; xanthine dehydrogenase large subunit: xdhB.
7. Xanthine => Urate. Reaction R02103 (xdhA, xdhB), as in step 4 of module M00959.

[Further reactions]
* Adenine <=> AMP. AMP + Diphosphate <=> Adenine + 5-Phospho-alpha-D-ribose 1-diphosphate (R00190, EC 2.4.2.7). Catalysed by adenine phosphoribosyltransferase: APA32_00820.
* dGTP => Deoxyguanosine. dGTP + H2O <=> Deoxyguanosine + Triphosphate (R01856, EC 3.1.5.1). Catalysed by dGTPase: APA32_21190.
* Guanine => GMP. GMP + Diphosphate <=> Guanine + 5-Phospho-alpha-D-ribose 1-diphosphate (R01229, EC 2.4.2.22). Catalysed by xanthine phosphoribosyltransferase: APA32_17640.
* dGMP <=> dGDP. ATP + dGMP <=> ADP + dGDP (R02090, EC 2.7.4.8). Catalysed by guanylate kinase: APA32_06880.
* Uracil => UMP. UMP + Diphosphate <=> Uracil + 5-Phospho-alpha-D-ribose 1-diphosphate (R00966, EC 2.4.2.9). Catalysed by uracil phosphoribosyltransferase: APA32_17660.
* CMP <=> CDP. ATP + CMP <=> ADP + CDP (R00512, EC 2.7.4.25). Catalysed by CMP/dCMP kinase: APA32_00590.
* dUMP => dUDP. ATP + dUMP <=> ADP + dUDP (R02098, EC 2.7.4.9). Catalysed by dTMP kinase: APA32_11450.
* dCMP <=> dCDP. ATP + dCMP <=> ADP + dCDP (R01665, EC 2.7.4.25). Catalysed by CMP/dCMP kinase: APA32_00590.
* dCTP => dUTP. dCTP + H2O <=> dUTP + Ammonia (R02325, EC 3.5.4.13). Catalysed by dCTP deaminase: APA32_03890.
* dTTP => dTMP. dTTP + H2O <=> dTMP + Diphosphate (R11323, EC 3.6.1.9, 3.6.1.-). Catalysed by nucleoside triphosphate diphosphatase: mazG (APA32_03320); nucleoside triphosphate pyrophosphatase: maf (APA32_19910), maf (APA32_26800).
* Adenosine <=> Adenine. Adenosine + Orthophosphate <=> Adenine + alpha-D-Ribose 1-phosphate (R01561, EC 2.4.2.1). Catalysed by purine-nucleoside/S-methyl-5'-thioadenosine phosphorylase / adenosine deaminase: APA32_23010.
* Xanthine => Xanthosine 5'-phosphate. Xanthosine 5'-phosphate + Diphosphate <=> Xanthine + 5-Phospho-alpha-D-ribose 1-diphosphate (R02142, EC 2.4.2.22). Catalysed by xanthine phosphoribosyltransferase: APA32_17640.
* ATP => AMP. ATP + H2O <=> AMP + Diphosphate (R00087, EC 3.6.1.9). Catalysed by nucleoside triphosphate diphosphatase: mazG.
* GTP => GMP. GTP + H2O <=> GMP + Diphosphate (R00426, EC 3.6.1.9). Catalysed by nucleoside triphosphate diphosphatase: mazG.
* UTP => UMP. UTP + H2O <=> UMP + Diphosphate (R00662, EC 3.6.1.9, 3.6.1.-). Catalysed by nucleoside triphosphate diphosphatase: mazG; nucleoside triphosphate pyrophosphatase: maf.
* CTP => CMP. CTP + H2O <=> CMP + Diphosphate (R00515, EC 3.6.1.9, 3.6.1.-). Catalysed by nucleoside triphosphate diphosphatase: mazG; nucleoside triphosphate pyrophosphatase: maf.
* XTP => Xanthosine 5'-phosphate. XTP + H2O <=> Xanthosine 5'-phosphate + Diphosphate (R02720, EC 3.6.1.66). Catalysed by XTP/dITP diphosphohydrolase: APA32_00620.
* dIDP <=> dITP. ATP + dIDP <=> ADP + dITP (R03530, EC 2.7.4.6). Catalysed by nucleoside-diphosphate kinase: APA32_19610.
* dITP => 2'-Deoxyinosine 5'-phosphate. dITP + H2O <=> 2'-Deoxyinosine 5'-phosphate + Diphosphate (R03531, EC 3.6.1.66). Catalysed by XTP/dITP diphosphohydrolase: APA32_00620.
* IDP <=> ITP. ATP + IDP <=> ADP + ITP (R00722, EC 2.7.4.6). Catalysed by nucleoside-diphosphate kinase: APA32_19610.
* dAMP <=> dADP. ATP + dAMP <=> ADP + dADP (R01547, EC 2.7.4.3). Catalysed by adenylate kinase: APA32_09520.

[Modules complete in this genome]
* Adenine ribonucleotide biosynthesis, IMP => ADP,ATP (M00049)
* Guanine ribonucleotide biosynthesis, IMP => GDP,GTP (M00050)
* Pyrimidine ribonucleotide biosynthesis, UMP => UDP/UTP,CDP/CTP (M00052)
* Deoxyribonucleotide biosynthesis, ADP/GDP/CDP/UDP => dATP/dGTP/dCTP/dUTP (M00053)
* Pyrimidine deoxyribonucleotide biosynthesis, UDP => dTTP (M00938)
* Guanine ribonucleotide degradation, GMP => Urate (M00959)
